Amino sugar and nucleotide sugar metabolism - Thermoanaerobacter sp. X513
KEGG pathway thx00520
Organism: Thermoanaerobacter sp. X513 (Prokaryotes > Bacteria > Clostridia > Thermoanaerobacter)
The steps and any description are KEGG's general ones. This genome's genes are matched to them by orthology.
Class: Metabolism > Glycan biosynthesis and metabolism

UDP-MurNAc biosynthesis, Fru-6P => UDP-MurNAc (module M00995, complete in this genome):
Step 1: D-Fructose 6-phosphate => D-Glucosamine 6-phosphate. L-Glutamine + D-Fructose 6-phosphate <=> L-Glutamate + D-Glucosamine 6-phosphate (R00768, EC 2.6.1.16). Catalysed by glutamine---fructose-6-phosphate transaminase (isomerizing): Thet_1967.
Step 2: D-Glucosamine 6-phosphate <=> alpha-D-Glucosamine 1-phosphate. alpha-D-Glucosamine 1-phosphate <=> D-Glucosamine 6-phosphate (R02060, EC 5.4.2.10). Catalysed by phosphoglucosamine mutase: Thet_1968.
Step 3: alpha-D-Glucosamine 1-phosphate => N-Acetyl-alpha-D-glucosamine 1-phosphate. Acetyl-CoA + alpha-D-Glucosamine 1-phosphate <=> CoA + N-Acetyl-alpha-D-glucosamine 1-phosphate (R05332, EC 2.3.1.157). Catalysed by bifunctional UDP-N-acetylglucosamine pyrophosphorylase / glucosamine-1-phosphate N-acetyltransferase: Thet_2340.
Step 4: N-Acetyl-alpha-D-glucosamine 1-phosphate => UDP-N-acetyl-alpha-D-glucosamine. UTP + N-Acetyl-alpha-D-glucosamine 1-phosphate <=> Diphosphate + UDP-N-acetyl-alpha-D-glucosamine (R00416, EC 2.7.7.23). Catalysed by bifunctional UDP-N-acetylglucosamine pyrophosphorylase / glucosamine-1-phosphate N-acetyltransferase: Thet_2340.
Step 5: UDP-N-acetyl-alpha-D-glucosamine => UDP-N-acetyl-3-(1-carboxyvinyl)-D-glucosamine. Phosphoenolpyruvate + UDP-N-acetyl-alpha-D-glucosamine <=> UDP-N-acetyl-3-(1-carboxyvinyl)-D-glucosamine + Orthophosphate (R00660, EC 2.5.1.7). Catalysed by UDP-N-acetylglucosamine 1-carboxyvinyltransferase: Thet_2391, Thet_0138, Thet_0929.
Step 6: UDP-N-acetyl-3-(1-carboxyvinyl)-D-glucosamine => UDP-N-acetylmuramate. UDP-N-acetylmuramate + NAD+ <=> UDP-N-acetyl-3-(1-carboxyvinyl)-D-glucosamine + NADH + H+ (R03191, EC 1.3.1.98). Catalysed by UDP-N-acetylmuramate dehydrogenase: Thet_1734. Alternatively: UDP-N-acetylmuramate + NADP+ <=> UDP-N-acetyl-3-(1-carboxyvinyl)-D-glucosamine + NADPH + H+ (R03192, EC 1.3.1.98). Catalysed by UDP-N-acetylmuramate dehydrogenase: Thet_1734.

UDP-Glc biosynthesis, Glc => UDP-Glc (module M00549, complete in this genome):
Step 1: alpha-D-Glucose => alpha-D-Glucose 6-phosphate. ATP + alpha-D-Glucose <=> ADP + alpha-D-Glucose 6-phosphate (R01786, EC 2.7.1.2). Catalysed by glucokinase: Thet_1923, Thet_1853, Thet_0084.
Step 2: alpha-D-Glucose 6-phosphate <=> D-Glucose 1-phosphate. D-Glucose 1-phosphate <=> alpha-D-Glucose 6-phosphate (R00959, EC 5.4.2.2). Catalysed by phosphomannomutase / phosphoglucomutase: Thet_0696.
Step 3: D-Glucose 1-phosphate <=> UDP-glucose. UTP + D-Glucose 1-phosphate <=> Diphosphate + UDP-glucose (R00289, EC 2.7.7.9). Catalysed by UTP--glucose-1-phosphate uridylyltransferase: Thet_0697.

GDP-Man biosynthesis, Fru-6P => GDP-Man (module M01000, complete in this genome):
Step 1: D-Fructose 6-phosphate <=> D-Mannose 6-phosphate. D-Mannose 6-phosphate <=> D-Fructose 6-phosphate (R00772, EC 5.3.1.8). Catalysed by mannose-6-phosphate isomerase: Thet_1587.
Step 2: D-Mannose 6-phosphate <=> D-Mannose 1-phosphate (R01818, EC 5.4.2.8). Catalysed by phosphomannomutase / phosphoglucomutase: Thet_0696; mannose-1-phosphate guanylyltransferase / phosphomannomutase: Thet_1903.
Step 3: D-Mannose 1-phosphate <=> GDP-mannose. GTP + D-Mannose 1-phosphate <=> Diphosphate + GDP-mannose (R00885, EC 2.7.7.13). Catalysed by mannose-1-phosphate guanylyltransferase: Thet_0064; mannose-1-phosphate guanylyltransferase: Thet_0657; mannose-1-phosphate guanylyltransferase / phosphomannomutase: Thet_1903.

UDP-Gal biosynthesis, Gal => UDP-Gal (module M00554, complete in this genome):
Step 1: alpha-D-Galactose => alpha-D-Galactose 1-phosphate. ATP + alpha-D-Galactose <=> ADP + alpha-D-Galactose 1-phosphate (R01092, EC 2.7.1.6). Catalysed by galactokinase: Thet_1826.
Step 2: alpha-D-Galactose 1-phosphate <=> UDP-alpha-D-galactose. UDP-glucose + alpha-D-Galactose 1-phosphate <=> D-Glucose 1-phosphate + UDP-alpha-D-galactose (R00955, EC 2.7.7.12). Catalysed by UDPglucose--hexose-1-phosphate uridylyltransferase: Thet_0250, Thet_1827.

Further reactions:
UDP-glucose => UDP-glucuronate. UDP-glucose + H2O + 2 NAD+ <=> UDP-glucuronate + 2 NADH + 2 H+ (R00286, EC 1.1.1.22). Catalysed by UDPglucose 6-dehydrogenase: Thet_0655.
UDP-glucose <=> UDP-alpha-D-galactose (R00291, EC 5.1.3.2). Catalysed by UDP-glucose 4-epimerase: Thet_1825.
D-Glucosamine 6-phosphate => D-Fructose 6-phosphate. D-Glucosamine 6-phosphate + H2O <=> D-Fructose 6-phosphate + Ammonia (R00765, EC 3.5.99.6). Catalysed by glucosamine-6-phosphate deaminase: Thet_1469.
N-Acetyl-D-glucosamine 6-phosphate => D-Glucosamine 6-phosphate. N-Acetyl-D-glucosamine 6-phosphate + H2O <=> D-Glucosamine 6-phosphate + Acetate (R02059, EC 3.5.1.25). Catalysed by N-acetylglucosamine-6-phosphate deacetylase: Thet_0222.
N-Acetyl-D-glucosamine => N-Acetyl-D-glucosamine 6-phosphate. Protein N(pi)-phospho-L-histidine + N-Acetyl-D-glucosamine <=> Protein histidine + N-Acetyl-D-glucosamine 6-phosphate (R05199, EC 2.7.1.193). Catalysed by sugar PTS system EIIA component: Thet_0459, Thet_0207; N-acetylglucosamine PTS system EIICBA or EIICB component: Thet_0458.
Chitobiose => N-Acetyl-D-glucosamine. Chitobiose + H2O <=> 2 N-Acetyl-D-glucosamine (R00022, EC 3.2.1.52). Catalysed by beta-N-acetylhexosaminidase: Thet_0220.
N-Acetylmuramic acid 6-phosphate <=> N-Acetyl-D-glucosamine 6-phosphate. (R)-Lactate + N-Acetyl-D-glucosamine 6-phosphate <=> N-Acetylmuramic acid 6-phosphate + H2O (R08555, EC 4.2.1.126). Catalysed by N-acetylmuramic acid 6-phosphate etherase: Thet_0210.
N-Acetylmuramate => N-Acetylmuramic acid 6-phosphate. N-Acetylmuramate + Protein N(pi)-phospho-L-histidine <=> N-Acetylmuramic acid 6-phosphate + Protein histidine (R08559, EC 2.7.1.192). Catalysed by sugar PTS system EIIA component: Thet_0459, Thet_0207.
alpha-D-Glucose 6-phosphate <=> beta-D-Fructose 6-phosphate (R02740, EC 5.3.1.9). Catalysed by glucose-6-phosphate isomerase: Thet_1702.
alpha-D-Glucose 6-phosphate <=> D-Fructose 6-phosphate (R13199, EC 5.3.1.9). Catalysed by glucose-6-phosphate isomerase: Thet_1702.
D-Mannose => D-Mannose 6-phosphate. Protein N(pi)-phospho-L-histidine + D-Mannose <=> Protein histidine + D-Mannose 6-phosphate (R02630, EC 2.7.1.191). Catalysed by mannose PTS system EIIA component: Thet_0168; mannose PTS system EIID component: Thet_0170.
D-Fructose => D-Fructose 6-phosphate. ATP + D-Fructose <=> ADP + D-Fructose 6-phosphate (R00760, EC 2.7.1.4). Catalysed by fructokinase: Thet_1794.
D-Glucose => alpha-D-Glucose 6-phosphate. Protein N(pi)-phospho-L-histidine + D-Glucose <=> Protein histidine + alpha-D-Glucose 6-phosphate (R02738, EC 2.7.1.199). Catalysed by sugar PTS system EIIA component: Thet_0459, Thet_0207.

Modules complete in this genome:
UDP-Glc biosynthesis, Glc => UDP-Glc (M00549)
UDP-Gal biosynthesis, Gal => UDP-Gal (M00554)
UDP-GlcNAc biosynthesis, prokaryotes, Fru-6P => UDP-GlcNAc (M00909)
UDP-MurNAc biosynthesis, Fru-6P => UDP-MurNAc (M00995)
GDP-Man biosynthesis, Fru-6P => GDP-Man (M01000)
